Organism: Porphyromonas gingivalis W83
Category: Metabolite Pathway / Metabolic
Propagated by homology from SMP0002055

Description:
This pathway demonstrate the biosynthesis of thiazole moiety in E.coli K-12 strain and Salmonella enterica serovar Typhimurium. L-Tyrosine is generated from tyrosine biosynthesis. With S-Adenosylmethionine and NADPH, L-Tyrosine can be catalyzed into four different small molecules: 4-methylcatechol, dehydroglycine, 5'-deoxyadenosine and L-methionine as well as NADP by dehydroglycine synthase (encoded by thiH gene). Meanwhile, 1-deoxyxylulose-5-phosphate synthase (encoded by dxs gene) catalyzes pyruvic acid and D-Glyceraldehyde 3-phosphate into 1-Deoxy-D-xylulose 5-phosphate. The final reaction of the pathway is facilitated by thiazole synthase (encoded by thiG and thiH), which require a thiocarboxy-[ThiS-Protein], 1-deoxy-D-xylulose 5-phosphate and 2-iminoacetate to form 2-((2R,5Z)-2-Carboxy-4-methylthiazol-5(2H)-ylidene)ethyl phosphate for Thiamin Diphosphate Biosynthesis, as well as a ThiS sulfur-carrier protein and water.

Pathway: Thiazole Biosynthesis I (SMP0470122)